One subsystem of ER (cumbof/muODE), a genome-scale metabolic model of an organism or community that the file does not name: 5 reactions and 2 genes.

1. Acetyl-CoA carbon-dioxide ligase, EC 2.1.3.15
   Acetyl-CoA + carboxybiotin -> Malonyl-CoA + BIOT  (cytosol)
   Genes: CP001107_1_2784

2. Biotin:CoA ligase (AMP-forming), EC 6.3.4.15
   ATP + BIOT -> PPi + Biotinyl-5-AMP  (cytosol)
   Genes: CP001107_1_49
   KEGG R01074; MetaNetX MNXR96208

3. Biotinyl-5'-AMP:apo-[carboxylase] ligase (AMP-forming), EC 6.3.4.15
   Biotinyl-5-AMP + Apo-[carboxylase] -> H+ + AMP + Holo-[carboxylase]  (cytosol)
   Genes: CP001107_1_49
   KEGG R05145; MetaNetX MNXR109352

4. Biotin:apo-[acetyl-CoA:carbondioxide ligase (ADP-forming)] ligase (AMP-forming), EC 6.3.4.15
   ATP + BIOT + Apo-[acetyl-CoA carboxylase] -> PPi + H+ + AMP + Holo-[acetyl-CoA carboxylase]  (cytosol)
   Genes: CP001107_1_49
   KEGG R04562; MetaNetX MNXR108967

5. Acetyl-CoA:carbon-dioxide ligase (ADP-forming), EC 2.1.3.15
   Acetyl-CoA + Carboxybiotin-carboxyl-carrier protein -> Malonyl-CoA + Holo-[carboxylase]  (cytosol)
   Genes: CP001107_1_2784
   KEGG R04386; MetaNetX MNXR95220

Subsystem: biotin-carboxyl carrier protein assembly